Cardiolipin Biosynthesis CL(18:1(9Z)/22:5(7Z,10Z,13Z,16Z,19Z)/18:4(6Z,9Z,12Z,15Z)/20:2(11Z,14Z)) (SMP0293627, PW299254)

Organism: Mus musculus
Category: Metabolite Pathway / Metabolic
Propagated by homology from PW217852

Reactions among these elements:
1. Dihydroxyacetone phosphate + NADH => Glycerol 3-phosphate + NAD; catalysed by Glycerol-3-phosphate dehydrogenase [NAD(+)], cytoplasmic (Gpd1)
2. Oleoyl-CoA + Glycerol 3-phosphate => Coenzyme A + LysoPA(18:1(9Z)/0:0); catalysed by Glycerol-3-phosphate acyltransferase (Gpam), glycerol-3-phosphate acyltransferase
3. LysoPA(18:1(9Z)/0:0) + Clupanodonoyl-CoA => PA(18:1(9Z)/22:5(7Z,10Z,13Z,16Z,19Z)) + Coenzyme A; catalysed by 1-Acyl-sn-glycerol-3-phosphate acyltransferase epsilon (Agpat5)
4. Cytidine triphosphate + PA(18:1(9Z)/22:5(7Z,10Z,13Z,16Z,19Z)) => Pyrophosphate + CDP-DG(18:1(9Z)/22:5(7Z,10Z,13Z,16Z,19Z)); catalysed by Phosphatidate cytidylyltransferase 2 (Cds2)
5. CDP-DG(18:1(9Z)/22:5(7Z,10Z,13Z,16Z,19Z)) + Glycerol 3-phosphate => PGP(18:1(9Z)/22:5(7Z,10Z,13Z,16Z,19Z)) + Cytidine monophosphate; catalysed by CDP-diacylglycerol--glycerol-3-phosphate 3-phosphatidyltransferase, mitochondrial (Pgs1)

Proteins:
Glycerol-3-phosphate dehydrogenase [NAD(+)], cytoplasmic (Gpd1, P13707); Glycerol-3-phosphate dehydrogenase [NAD(+)], cytoplasmic (Gpd1, Q5DTS5); 1-Acyl-sn-glycerol-3-phosphate acyltransferase epsilon (Agpat5, Q9D1E8); 1-acyl-sn-glycerol-3-phosphate acyltransferase epsilon (Agpat5, Q8CGN6); Phosphatidate cytidylyltransferase 2 (Cds2, Q99L43); Phosphatidate cytidylyltransferase 2 (Cds2, Q6NSU1); CDP-diacylglycerol--glycerol-3-phosphate 3-phosphatidyltransferase, mitochondrial (Pgs1, Q8BHF7); CDP-diacylglycerol--glycerol-3-phosphate 3-phosphatidyltransferase, mitochondrial (Pgs1, Q8R4R7); Phosphatidylglycerophosphatase and protein-tyrosine phosphatase 1 (Ptpmt1, Q66GT5); Phosphatidylglycerophosphatase and protein-tyrosine phosphatase 1 (Ptpmt1, Q9D622); Glycerol-3-phosphate acyltransferase; Cardiolipin synthase

Genes in the diagram:
Gpam, Crls1

Metabolites:
CDP-DG(18:1(9Z)/22:5(7Z,10Z,13Z,16Z,19Z)); Clupanodonoyl-CoA; Coenzyme A; Cytidine monophosphate; Cytidine triphosphate; Dihydroxyacetone phosphate; Glycerol 3-phosphate; Hydrogen Ion; LysoPA(18:1(9Z)/0:0); NAD; NADH; Oleoyl-CoA; PA(18:1(9Z)/22:5(7Z,10Z,13Z,16Z,19Z)); PG(16:0/16:0); PGP(18:1(9Z)/22:5(7Z,10Z,13Z,16Z,19Z)); Phosphate; Pyrophosphate; Water

Description:
Cardiolipin (CL) is an important component of the inner mitochondrial membrane where it constitutes about 20% of the total lipid composition. It is essential for the optimal function of numerous enzymes that are involved in mitochondrial energy metabolism (Wikipedia). Cardiolipin biosynthesis occurs mainly in the mitochondria, but there also exists an alternative synthesis route for CDP-diacylglycerol that takes place in the endoplasmic reticulum. This second route may supplement this pathway. All membrane-localized enzymes are coloured dark green in the image. First, dihydroxyacetone phosphate (or glycerone phosphate) from glycolysis is used by the cytosolic enzyme glycerol-3-phosphate dehydrogenase [NAD(+)] to synthesize sn-glycerol 3-phosphate. Second, the mitochondrial outer membrane enzyme glycerol-3-phosphate acyltransferase esterifies an acyl-group to the sn-1 position of sn-glycerol 3-phosphate to form 1-acyl-sn-glycerol 3-phosphate (lysophosphatidic acid or LPA). Third, the enzyme 1-acyl-sn-glycerol-3-phosphate acyltransferase converts LPA into phosphatidic acid (PA or 1,2-diacyl-sn-glycerol 3-phosphate) by esterifying an acyl-group to the sn-2 position of the glycerol backbone. PA is then transferred to the inner mitochondrial membrane to continue cardiolipin synthesis. Fourth, magnesium-dependent phosphatidate cytidylyltransferase catalyzes the conversion of PA into CDP-diacylglycerol. Fifth, CDP-diacylglycerol--glycerol-3-phosphate 3-phosphatidyltransferase synthesizes phosphatidylglycerophosphate (PGP). Sixth, phosphatidylglycerophosphatase and protein-tyrosine phosphatase dephosphorylates PGP to form phosphatidylglycerol (PG). Last, cardiolipin synthase catalyzes the synthesis of cardiolipin by transferring a phosphatidyl group from a second CDP-diacylglycerol to PG. It requires a divalent metal cation cofactor.

References:
PMID 3027100, PMID 3755721, PMID 3015943, PMID 1721057, PMID 16682971, PMID 16141072